Vitamin B2 metabolism in Erysipelotrichaceae nov ERR1203963
Subsystem of AGORA2 Erysipelotrichaceae nov ERR1203963, a genome-scale metabolic model of Erysipelotrichaceae nov ERR1203963, version 2.01. It holds 3 reactions and 4 genes.

reaction | equation | compartment | EC | gene rule | PMID
GTP diphosphokinase | ATP + GTP → AMP + Guanosine 3-diphosphate 5-triphosphate + H+ | cytosol | 2.7.6.5 | ERR1203963.contigs.RAST.CDS.2582 or (ERR1203963.contigs.RAST.CDS.2078 or ERR1203963.contigs.RAST.CDS.2325) | -
Riboflavin Kinase | ATP + Riboflavin → ADP + FMN + H+ | cytosol | 2.7.1.26 | ERR1203963.contigs.RAST.CDS.2368 and ERR1203963.contigs.RAST.CDS.2368 | -
FMN Adenylyltransferase | ATP + FMN + H+ → FAD + Diphosphate | cytosol | 2.7.7.2 | ERR1203963.contigs.RAST.CDS.2368 and ERR1203963.contigs.RAST.CDS.2368 | -

Genes: ERR1203963.contigs.RAST.CDS.2368, ERR1203963.contigs.RAST.CDS.2582, ERR1203963.contigs.RAST.CDS.2078, ERR1203963.contigs.RAST.CDS.2325